The Consensus Genome-Scale Metabolic Model of Yeast (hongzhonglu/digital_cell_course): Transport [ce, erm]
Organism: Saccharomyces cerevisiae S288C
52 reactions and 1 gene.

reaction | equation | compartment | EC | gene rule | PMID
r_3869: 1-phosphatidyl-1D-myo-inositol (1-16:0, 2-16:1) transport, ER membrane-cell envelope | 1-phosphatidyl-1D-myo-inositol (1-16:0, 2-16:1) [endoplasmic reticulum membrane] <=> 1-phosphatidyl-1D-myo-inositol (1-16:0, 2-16:1) [cell envelope] | several | - | - | -
r_3870: 1-phosphatidyl-1D-myo-inositol (1-16:1, 2-16:1) transport, ER membrane-cell envelope | 1-phosphatidyl-1D-myo-inositol (1-16:1, 2-16:1) [endoplasmic reticulum membrane] <=> 1-phosphatidyl-1D-myo-inositol (1-16:1, 2-16:1) [cell envelope] | several | - | - | -
r_3871: 1-phosphatidyl-1D-myo-inositol (1-18:0, 2-16:1) transport, ER membrane-cell envelope | 1-phosphatidyl-1D-myo-inositol (1-18:0, 2-16:1) [endoplasmic reticulum membrane] <=> 1-phosphatidyl-1D-myo-inositol (1-18:0, 2-16:1) [cell envelope] | several | - | - | -
r_3872: 1-phosphatidyl-1D-myo-inositol (1-18:1, 2-16:1) transport, ER membrane-cell envelope | 1-phosphatidyl-1D-myo-inositol (1-18:1, 2-16:1) [endoplasmic reticulum membrane] <=> 1-phosphatidyl-1D-myo-inositol (1-18:1, 2-16:1) [cell envelope] | several | - | - | -
r_3873: 1-phosphatidyl-1D-myo-inositol (1-16:0, 2-18:1) transport, ER membrane-cell envelope | 1-phosphatidyl-1D-myo-inositol (1-16:0, 2-18:1) [endoplasmic reticulum membrane] <=> 1-phosphatidyl-1D-myo-inositol (1-16:0, 2-18:1) [cell envelope] | several | - | - | -
r_3874: 1-phosphatidyl-1D-myo-inositol (1-16:1, 2-18:1) transport, ER membrane-cell envelope | 1-phosphatidyl-1D-myo-inositol (1-16:1, 2-18:1) [endoplasmic reticulum membrane] <=> 1-phosphatidyl-1D-myo-inositol (1-16:1, 2-18:1) [cell envelope] | several | - | - | -
r_3875: 1-phosphatidyl-1D-myo-inositol (1-18:0, 2-18:1) transport, ER membrane-cell envelope | 1-phosphatidyl-1D-myo-inositol (1-18:0, 2-18:1) [endoplasmic reticulum membrane] <=> 1-phosphatidyl-1D-myo-inositol (1-18:0, 2-18:1) [cell envelope] | several | - | - | -
r_3876: 1-phosphatidyl-1D-myo-inositol (1-18:1, 2-18:1) transport, ER membrane-cell envelope | 1-phosphatidyl-1D-myo-inositol (1-18:1, 2-18:1) [endoplasmic reticulum membrane] <=> 1-phosphatidyl-1D-myo-inositol (1-18:1, 2-18:1) [cell envelope] | several | - | - | -
r_3877: phosphatidylcholine (1-16:0, 2-16:1) transport, ER membrane-cell envelope | phosphatidylcholine (1-16:0, 2-16:1) [endoplasmic reticulum membrane] <=> phosphatidylcholine (1-16:0, 2-16:1) [cell envelope] | several | - | - | -
r_3878: phosphatidylcholine (1-16:1, 2-16:1) transport, ER membrane-cell envelope | phosphatidylcholine (1-16:1, 2-16:1) [endoplasmic reticulum membrane] <=> phosphatidylcholine (1-16:1, 2-16:1) [cell envelope] | several | - | - | -
r_3879: phosphatidylcholine (1-18:0, 2-16:1) transport, ER membrane-cell envelope | phosphatidylcholine (1-18:0, 2-16:1) [endoplasmic reticulum membrane] <=> phosphatidylcholine (1-18:0, 2-16:1) [cell envelope] | several | - | - | -
r_3880: phosphatidylcholine (1-18:1, 2-16:1) transport, ER membrane-cell envelope | phosphatidylcholine (1-18:1, 2-16:1) [endoplasmic reticulum membrane] <=> phosphatidylcholine (1-18:1, 2-16:1) [cell envelope] | several | - | - | -
r_3881: phosphatidylcholine (1-16:0, 2-18:1) transport, ER membrane-cell envelope | phosphatidylcholine (1-16:0, 2-18:1) [endoplasmic reticulum membrane] <=> phosphatidylcholine (1-16:0, 2-18:1) [cell envelope] | several | - | - | -
r_3882: phosphatidylcholine (1-16:1, 2-18:1) transport, ER membrane-cell envelope | phosphatidylcholine (1-16:1, 2-18:1) [endoplasmic reticulum membrane] <=> phosphatidylcholine (1-16:1, 2-18:1) [cell envelope] | several | - | - | -
r_3883: phosphatidylcholine (1-18:0, 2-18:1) transport, ER membrane-cell envelope | phosphatidylcholine (1-18:0, 2-18:1) [endoplasmic reticulum membrane] <=> phosphatidylcholine (1-18:0, 2-18:1) [cell envelope] | several | - | - | -
r_3884: phosphatidylcholine (1-18:1, 2-18:1) transport, ER membrane-cell envelope | phosphatidylcholine (1-18:1, 2-18:1) [endoplasmic reticulum membrane] <=> phosphatidylcholine (1-18:1, 2-18:1) [cell envelope] | several | - | - | -
r_3893: phosphatidyl-L-serine (1-16:0, 2-16:1) transport, ER membrane-cell envelope | phosphatidyl-L-serine (1-16:0, 2-16:1) [endoplasmic reticulum membrane] <=> phosphatidyl-L-serine (1-16:0, 2-16:1) [cell envelope] | several | - | NEO1 | -
r_3894: phosphatidyl-L-serine (1-16:1, 2-16:1) transport, ER membrane-cell envelope | phosphatidyl-L-serine (1-16:1, 2-16:1) [endoplasmic reticulum membrane] <=> phosphatidyl-L-serine (1-16:1, 2-16:1) [cell envelope] | several | - | NEO1 | -
r_3895: phosphatidyl-L-serine (1-18:0, 2-16:1) transport, ER membrane-cell envelope | phosphatidyl-L-serine (1-18:0, 2-16:1) [endoplasmic reticulum membrane] <=> phosphatidyl-L-serine (1-18:0, 2-16:1) [cell envelope] | several | - | NEO1 | -
r_3896: phosphatidyl-L-serine (1-18:1, 2-16:1) transport, ER membrane-cell envelope | phosphatidyl-L-serine (1-18:1, 2-16:1) [endoplasmic reticulum membrane] <=> phosphatidyl-L-serine (1-18:1, 2-16:1) [cell envelope] | several | - | NEO1 | -
r_3897: phosphatidyl-L-serine (1-16:0, 2-18:1) transport, ER membrane-cell envelope | phosphatidyl-L-serine (1-16:0, 2-18:1) [endoplasmic reticulum membrane] <=> phosphatidyl-L-serine (1-16:0, 2-18:1) [cell envelope] | several | - | NEO1 | -
r_3898: phosphatidyl-L-serine (1-16:1, 2-18:1) transport, ER membrane-cell envelope | phosphatidyl-L-serine (1-16:1, 2-18:1) [endoplasmic reticulum membrane] <=> phosphatidyl-L-serine (1-16:1, 2-18:1) [cell envelope] | several | - | NEO1 | -
r_3899: phosphatidyl-L-serine (1-18:0, 2-18:1) transport, ER membrane-cell envelope | phosphatidyl-L-serine (1-18:0, 2-18:1) [endoplasmic reticulum membrane] <=> phosphatidyl-L-serine (1-18:0, 2-18:1) [cell envelope] | several | - | NEO1 | -
r_3900: phosphatidyl-L-serine (1-18:1, 2-18:1) transport, ER membrane-cell envelope | phosphatidyl-L-serine (1-18:1, 2-18:1) [endoplasmic reticulum membrane] <=> phosphatidyl-L-serine (1-18:1, 2-18:1) [cell envelope] | several | - | NEO1 | -
r_3901: lignoceric acid transport, cell envelope-ER membrane | lignoceric acid [cell envelope] <=> lignoceric acid [endoplasmic reticulum membrane] | several | - | - | -
r_3902: cerotic acid transport, cell envelope-ER membrane | cerotic acid [cell envelope] <=> cerotic acid [endoplasmic reticulum membrane] | several | - | - | -
r_3903: phosphatidate (1-16:0, 2-16:1) transport, cell envelope-ER membrane | phosphatidate (1-16:0, 2-16:1) [cell envelope] <=> phosphatidate (1-16:0, 2-16:1) [endoplasmic reticulum membrane] | several | - | - | -
r_3904: phosphatidate (1-16:1, 2-16:1) transport, cell envelope-ER membrane | phosphatidate (1-16:1, 2-16:1) [cell envelope] <=> phosphatidate (1-16:1, 2-16:1) [endoplasmic reticulum membrane] | several | - | - | -
r_3905: phosphatidate (1-18:0, 2-16:1) transport, cell envelope-ER membrane | phosphatidate (1-18:0, 2-16:1) [cell envelope] <=> phosphatidate (1-18:0, 2-16:1) [endoplasmic reticulum membrane] | several | - | - | -
r_3906: phosphatidate (1-18:1, 2-16:1) transport, cell envelope-ER membrane | phosphatidate (1-18:1, 2-16:1) [cell envelope] <=> phosphatidate (1-18:1, 2-16:1) [endoplasmic reticulum membrane] | several | - | - | -
r_3907: phosphatidate (1-16:0, 2-18:1) transport, cell envelope-ER membrane | phosphatidate (1-16:0, 2-18:1) [cell envelope] <=> phosphatidate (1-16:0, 2-18:1) [endoplasmic reticulum membrane] | several | - | - | -
r_3908: phosphatidate (1-16:1, 2-18:1) transport, cell envelope-ER membrane | phosphatidate (1-16:1, 2-18:1) [cell envelope] <=> phosphatidate (1-16:1, 2-18:1) [endoplasmic reticulum membrane] | several | - | - | -
r_3909: phosphatidate (1-18:0, 2-18:1) transport, cell envelope-ER membrane | phosphatidate (1-18:0, 2-18:1) [cell envelope] <=> phosphatidate (1-18:0, 2-18:1) [endoplasmic reticulum membrane] | several | - | - | -
r_3910: phosphatidate (1-18:1, 2-18:1) transport, cell envelope-ER membrane | phosphatidate (1-18:1, 2-18:1) [cell envelope] <=> phosphatidate (1-18:1, 2-18:1) [endoplasmic reticulum membrane] | several | - | - | -
r_3911: 1-phosphatidyl-1D-myo-inositol 4-phosphate (1-16:0, 2-16:1) transport, cell envelope-ER membrane | 1-phosphatidyl-1D-myo-inositol 4-phosphate (1-16:0, 2-16:1) [cell envelope] <=> 1-phosphatidyl-1D-myo-inositol 4-phosphate (1-16:0, 2-16:1) [endoplasmic reticulum membrane] | several | - | - | -
r_3912: 1-phosphatidyl-1D-myo-inositol 4-phosphate (1-16:1, 2-16:1) transport, cell envelope-ER membrane | 1-phosphatidyl-1D-myo-inositol 4-phosphate (1-16:1, 2-16:1) [cell envelope] <=> 1-phosphatidyl-1D-myo-inositol 4-phosphate (1-16:1, 2-16:1) [endoplasmic reticulum membrane] | several | - | - | -
r_3913: 1-phosphatidyl-1D-myo-inositol 4-phosphate (1-18:0, 2-16:1) transport, cell envelope-ER membrane | 1-phosphatidyl-1D-myo-inositol 4-phosphate (1-18:0, 2-16:1) [cell envelope] <=> 1-phosphatidyl-1D-myo-inositol 4-phosphate (1-18:0, 2-16:1) [endoplasmic reticulum membrane] | several | - | - | -
r_3914: 1-phosphatidyl-1D-myo-inositol 4-phosphate (1-18:1, 2-16:1) transport, cell envelope-ER membrane | 1-phosphatidyl-1D-myo-inositol 4-phosphate (1-18:1, 2-16:1) [cell envelope] <=> 1-phosphatidyl-1D-myo-inositol 4-phosphate (1-18:1, 2-16:1) [endoplasmic reticulum membrane] | several | - | - | -
r_3915: 1-phosphatidyl-1D-myo-inositol 4-phosphate (1-16:0, 2-18:1) transport, cell envelope-ER membrane | 1-phosphatidyl-1D-myo-inositol 4-phosphate (1-16:0, 2-18:1) [cell envelope] <=> 1-phosphatidyl-1D-myo-inositol 4-phosphate (1-16:0, 2-18:1) [endoplasmic reticulum membrane] | several | - | - | -
r_3916: 1-phosphatidyl-1D-myo-inositol 4-phosphate (1-16:1, 2-18:1) transport, cell envelope-ER membrane | 1-phosphatidyl-1D-myo-inositol 4-phosphate (1-16:1, 2-18:1) [cell envelope] <=> 1-phosphatidyl-1D-myo-inositol 4-phosphate (1-16:1, 2-18:1) [endoplasmic reticulum membrane] | several | - | - | -
r_3917: 1-phosphatidyl-1D-myo-inositol 4-phosphate (1-18:0, 2-18:1) transport, cell envelope-ER membrane | 1-phosphatidyl-1D-myo-inositol 4-phosphate (1-18:0, 2-18:1) [cell envelope] <=> 1-phosphatidyl-1D-myo-inositol 4-phosphate (1-18:0, 2-18:1) [endoplasmic reticulum membrane] | several | - | - | -
r_3918: 1-phosphatidyl-1D-myo-inositol 4-phosphate (1-18:1, 2-18:1) transport, cell envelope-ER membrane | 1-phosphatidyl-1D-myo-inositol 4-phosphate (1-18:1, 2-18:1) [cell envelope] <=> 1-phosphatidyl-1D-myo-inositol 4-phosphate (1-18:1, 2-18:1) [endoplasmic reticulum membrane] | several | - | - | -
r_3919: 1-phosphatidyl-1D-myo-inositol 4,5-bisphosphate (1-16:0, 2-16:1) transport, cell envelope-ER membrane | 1-phosphatidyl-1D-myo-inositol 4,5-bisphosphate (1-16:0, 2-16:1) [cell envelope] <=> 1-phosphatidyl-1D-myo-inositol 4,5-bisphosphate (1-16:0, 2-16:1) [endoplasmic reticulum membrane] | several | - | - | -
r_3920: 1-phosphatidyl-1D-myo-inositol 4,5-bisphosphate (1-16:1, 2-16:1) transport, cell envelope-ER membrane | 1-phosphatidyl-1D-myo-inositol 4,5-bisphosphate (1-16:1, 2-16:1) [cell envelope] <=> 1-phosphatidyl-1D-myo-inositol 4,5-bisphosphate (1-16:1, 2-16:1) [endoplasmic reticulum membrane] | several | - | - | -
r_3921: 1-phosphatidyl-1D-myo-inositol 4,5-bisphosphate (1-18:0, 2-16:1) transport, cell envelope-ER membrane | 1-phosphatidyl-1D-myo-inositol 4,5-bisphosphate (1-18:0, 2-16:1) [cell envelope] <=> 1-phosphatidyl-1D-myo-inositol 4,5-bisphosphate (1-18:0, 2-16:1) [endoplasmic reticulum membrane] | several | - | - | -
r_3922: 1-phosphatidyl-1D-myo-inositol 4,5-bisphosphate (1-18:1, 2-16:1) transport, cell envelope-ER membrane | 1-phosphatidyl-1D-myo-inositol 4,5-bisphosphate (1-18:1, 2-16:1) [cell envelope] <=> 1-phosphatidyl-1D-myo-inositol 4,5-bisphosphate (1-18:1, 2-16:1) [endoplasmic reticulum membrane] | several | - | - | -
r_3923: 1-phosphatidyl-1D-myo-inositol 4,5-bisphosphate (1-16:0, 2-18:1) transport, cell envelope-ER membrane | 1-phosphatidyl-1D-myo-inositol 4,5-bisphosphate (1-16:0, 2-18:1) [cell envelope] <=> 1-phosphatidyl-1D-myo-inositol 4,5-bisphosphate (1-16:0, 2-18:1) [endoplasmic reticulum membrane] | several | - | - | -
r_3924: 1-phosphatidyl-1D-myo-inositol 4,5-bisphosphate (1-16:1, 2-18:1) transport, cell envelope-ER membrane | 1-phosphatidyl-1D-myo-inositol 4,5-bisphosphate (1-16:1, 2-18:1) [cell envelope] <=> 1-phosphatidyl-1D-myo-inositol 4,5-bisphosphate (1-16:1, 2-18:1) [endoplasmic reticulum membrane] | several | - | - | -
r_3925: 1-phosphatidyl-1D-myo-inositol 4,5-bisphosphate (1-18:0, 2-18:1) transport, cell envelope-ER membrane | 1-phosphatidyl-1D-myo-inositol 4,5-bisphosphate (1-18:0, 2-18:1) [cell envelope] <=> 1-phosphatidyl-1D-myo-inositol 4,5-bisphosphate (1-18:0, 2-18:1) [endoplasmic reticulum membrane] | several | - | - | -
r_3926: 1-phosphatidyl-1D-myo-inositol 4,5-bisphosphate (1-18:1, 2-18:1) transport, cell envelope-ER membrane | 1-phosphatidyl-1D-myo-inositol 4,5-bisphosphate (1-18:1, 2-18:1) [cell envelope] <=> 1-phosphatidyl-1D-myo-inositol 4,5-bisphosphate (1-18:1, 2-18:1) [endoplasmic reticulum membrane] | several | - | - | -
r_3927: zymosteryl palmitoleate transport, ER membrane-cell envelope | zymosteryl palmitoleate [endoplasmic reticulum membrane] <=> zymosteryl palmitoleate [cell envelope] | several | - | - | -
r_3928: zymosteryl oleate transport, ER membrane-cell envelope | zymosteryl oleate [endoplasmic reticulum membrane] <=> zymosteryl oleate [cell envelope] | several | - | - | -